Glycolysis/gluconeogenesis in Escherichia coli PA48
Subsystem of AGORA2 Escherichia coli PA48, a genome-scale metabolic model of Escherichia coli PA48, version 2.01. It holds 33 reactions and 42 genes.

reaction | equation | compartment | EC | gene rule | PMID
6PHBG: 6-phospho-beta-glucosidase | Water + Salicin 6-phosphate -> 2-(Hydroxymethyl)phenol + D-Glucose 6-phosphate | cytosol | 3.2.1.86 | BC52_RS08460 | -
G6PI: alpha-D-Glucose 6-phosphate ketol-isomerase | D-Glucose 6-phosphate <-> beta-D-glucose 6-phosphate | cytosol | 5.3.1.9 | BC52_RS03320 | -
G6PI3: beta-D-Glucose 6-phosphate ketol-isomerase | beta-D-glucose 6-phosphate <-> D-Fructose 6-phosphate | cytosol | 5.3.1.9 | BC52_RS03320 | -
PFK: Phosphofructokinase | ATP + D-Fructose 6-phosphate -> ADP + D-Fructose 1,6-bisphosphate + proton | cytosol | 2.7.1.11 | 1005513.3.1973_23.peg or 1005513.3.4368_22.peg | -
FBA: Fructose-Bisphosphate Aldolase | D-Fructose 1,6-bisphosphate <-> Dihydroxyacetone phosphate + Glyceraldehyde 3-phosphate | cytosol | 4.1.2.13 | 1005513.3.2463_4.peg or 1005513.3.3403_5.peg or 1005513.3.3938_5.peg | -
TPI: Triose-Phosphate Isomerase | Dihydroxyacetone phosphate <-> Glyceraldehyde 3-phosphate | cytosol | 5.3.1.1 | 1005513.3.4372_45.peg | -
GAPD: Glyceraldehyde-3-Phosphate Dehydrogenase | Glyceraldehyde 3-phosphate + Nicotinamide adenine dinucleotide + hydrogenphosphate <-> 3-Phospho-D-glyceroyl phosphate + proton + Nicotinamide adenine dinucleotide - reduced | cytosol | 1.2.1.12, 1.2.1.59 | BC52_RS16270 or BC52_RS14550 | -
ACYP: Acylphosphatase | 3-Phospho-D-glyceroyl phosphate + Water -> 3-Phospho-D-glycerate + proton + hydrogenphosphate | cytosol | 3.6.1.7 | BC52_RS19365 | -
PGK: Phosphoglycerate Kinase | 3-Phospho-D-glycerate + ATP <-> 3-Phospho-D-glyceroyl phosphate + ADP | cytosol | 2.7.2.3 | 1005513.3.3404_30.peg | -
PGM: Phosphoglycerate Mutase | D-Glycerate 2-phosphate <-> 3-Phospho-D-glycerate | cytosol | 5.4.2.1, 5.4.2.11, 5.4.2.12 | 1005513.3.4008_34.peg or 1005513.3.4904_33.peg or 1005513.3.706_33.peg | -
FBP: Fructose-Bisphosphatase | D-Fructose 1,6-bisphosphate + Water -> D-Fructose 6-phosphate + hydrogenphosphate | cytosol | 3.1.3.11 | 1005513.3.3413_10.peg or 1005513.3.4378_10.peg or 1005513.3.4745_8.peg | -
PGI: Glucose-6-Phosphate Isomerase | D-Glucose 6-phosphate <-> D-Fructose 6-phosphate | cytosol | 5.3.1.9 | 1005513.3.4489_27.peg | -
PGMT2: phosphoglucomutase | beta D-Glucose 1-phosphate <-> beta-D-glucose 6-phosphate | cytosol | 5.4.2.2 | BC52_RS16530 | -
PGMT: Phosphoglucomutase | D-Glucose 1-phosphate <-> D-Glucose 6-phosphate | cytosol | 5.4.2.2, 5.4.2.5, 5.4.2.8 | BC52_RS20655 | -
6PHBG2: Salicin 6 phosphate glucohydrolase | Water + Salicin 6-phosphate -> 2-(Hydroxymethyl)phenol + beta-D-glucose 6-phosphate | cytosol | 3.2.1.86 | BC52_RS09445 or BC52_RS08460 | -
AB6PGH: Arbutin 6-phosphate glucohydrolase | Arbutin 6-phosphate + Water -> D-Glucose 6-phosphate + Hydroquinone | cytosol | 3.2.1.86 | BC52_RS08460 | -
AB6PGH2: Arbutin 6-phosphate glucohydrolase | Arbutin 6-phosphate + Water -> beta-D-glucose 6-phosphate + Hydroquinone | cytosol | 3.2.1.86 | BC52_RS09445 or BC52_RS08460 | -
ACS: Acetyl Coenzyme A Synthetase | Acetate + ATP + Coenzyme A -> Acetyl-CoA + AMP + Diphosphate | cytosol | 6.2.1.1 | BC52_RS02960 | -
PDHbr: pyruvate dehydrogenase (dihydrolipoamide) reversible | S-Acetyldihydrolipoamide + Coenzyme A <-> Acetyl-CoA + dihydrolipoamide | cytosol | 2.3.1.12 | BC52_RS23440 | -
PDHc: pyruvate dehydrogenase (dihydrolipoamide dehydrogenase) | dihydrolipoamide + Nicotinamide adenine dinucleotide -> proton + lipoamide + Nicotinamide adenine dinucleotide - reduced | cytosol | 1.8.1.4 | BC52_RS23435 or BC52_RS23435 or BC52_RS22455 | -
ALCD2x: alcohol dehydrogenase (ethanol) | Ethanol + Nicotinamide adenine dinucleotide <-> Acetaldehyde + proton + Nicotinamide adenine dinucleotide - reduced | cytosol | 1.1.1.1, 1.1.1.71 | BC52_RS15995 or BC52_RS01990 or BC52_RS01005 or BC52_RS16950 or BC52_RS22325 | -
BGLA1: 6-phospho-beta-glucosidase | 6-Phospho-beta-D-glucosyl-(1,4)-D-glucose + Water -> D-Glucose 6-phosphate + D-glucose | cytosol | 3.2.1.86 | BC52_RS08460 | -
GALM1r: aldose 1-epimerase (glucose), reversible | beta D-glucose <-> D-glucose | cytosol | 5.1.3.3 | BC52_RS20500 | -
HEX1: Hexokinase (D-Glucose:ATP) | ATP + D-glucose -> ADP + D-Glucose 6-phosphate + proton | cytosol | 2.7.1.1, 2.7.1.2 | BC52_RS11130 | -
ENO: Enolase | D-Glycerate 2-phosphate <-> Water + Phosphoenolpyruvate | cytosol | 4.2.1.11 | 1005513.3.3231_3.peg | -
PYK: Pyruvate Kinase | ADP + proton + Phosphoenolpyruvate -> ATP + Pyruvate | cytosol | 2.7.1.40 | 1005513.3.1924_36.peg or 1005513.3.2120_36.peg | -
LDH_L: L-Lactate Dehydrogenase | L-lactate + Nicotinamide adenine dinucleotide <-> proton + Nicotinamide adenine dinucleotide - reduced + Pyruvate | cytosol | 1.1.1.27 | BC52_RS05560 | -
PPS: phosphoenolpyruvate synthase | ATP + Water + Pyruvate -> AMP + 2 proton + Phosphoenolpyruvate + hydrogenphosphate | cytosol | 2.7.9.2 | BC52_RS14935 | -
FRUK: fructose-1-phosphate kinase | ATP + D-Fructose 1-phosphate -> ADP + D-Fructose 1,6-bisphosphate + proton | cytosol | 2.7.1.56 | unknown gene and BC52_RS12195 | -
G1PPi: Glucose-1-phosphatase, irreversible | D-Glucose 1-phosphate + Water -> D-glucose + hydrogenphosphate | cytosol | - | BC52_RS19035 | -
GLGC: glucose-1-phosphate adenylyltransferase | ATP + D-Glucose 1-phosphate + proton -> ADP alpha-D-glucoside(2-) + Diphosphate | cytosol | 2.7.7.27 | unknown gene and BC52_RS06235 | -
HEXb: ATPD-glucose 6-phosphotransferase | ATP + beta D-glucose -> ADP + beta-D-glucose 6-phosphate + proton | cytosol | 2.7.1.1 | BC52_RS11130 | -
PFK_2: Phosphofructokinase | ATP + D-Tagatose 6-phosphate -> ADP + proton + D-Tagatose 1,6-biphosphate | cytosol | 2.7.1.11 | (unknown gene and BC52_RS12195) or BC52_RS03865 | -